A KEGG organism pathway
Organism: Alteromonas sp. RKMC-009 (Prokaryotes > Bacteria > other Gammaproteobacteria > Alteromonas)
Projected from a reference pathway through KEGG orthologs, so not all of it need apply to this organism.

## Reactions
epsilon-Caprolactone => 6-Hydroxyhexanoic acid. epsilon-Caprolactone + H2O <=> 6-Hydroxyhexanoic acid (R03751, EC 3.1.1.83). Catalysed by epsilon-lactone hydrolase: DS731_17000.
5-Carboxy-2-pentenoyl-CoA => (3S)-3-Hydroxyadipyl-CoA. 5-Carboxy-2-pentenoyl-CoA + H2O <=> (3S)-3-Hydroxyadipyl-CoA (R06942, EC 4.2.1.17). Catalysed by 3-hydroxyacyl-CoA dehydrogenase / enoyl-CoA hydratase / 3-hydroxybutyryl-CoA epimerase: fadJ (DS731_07705); 3-hydroxyacyl-CoA dehydrogenase / enoyl-CoA hydratase / 3-hydroxybutyryl-CoA epimerase / enoyl-CoA isomerase: fadB (DS731_03315).
(3S)-3-Hydroxyadipyl-CoA => 3-Oxoadipyl-CoA. (3S)-3-Hydroxyadipyl-CoA + NAD+ <=> 3-Oxoadipyl-CoA + NADH + H+ (R06941, EC 1.1.1.35). Catalysed by 3-hydroxyacyl-CoA dehydrogenase / enoyl-CoA hydratase / 3-hydroxybutyryl-CoA epimerase: fadJ; 3-hydroxyacyl-CoA dehydrogenase / enoyl-CoA hydratase / 3-hydroxybutyryl-CoA epimerase / enoyl-CoA isomerase: fadB.

The pathway described above: Caprolactam degradation - Alteromonas sp. RKMC-009
KEGG pathway alr00930
Class: Metabolism > Xenobiotics biodegradation and metabolism
